# De Novo Triacylglycerol Biosynthesis TG(16:0/18:3(6Z,9Z,12Z)/20:3(5Z,8Z,11Z)) (SMP0017981, PW018856)

Organism: Homo sapiens
Category: Metabolic

## Description
A triglyceride (TG, triacylglycerol, TAG, or triacylglyceride) is an ester derived from glycerol and three fatty acids. Triglycerides are the main constituents of body fat in humans and other animals, as well as vegetable fat. They are also present in the blood to enable the bidirectional transference of adipose fat and blood glucose from the liver, and are a major component of human skin oils. (Wikipedia) De novo biosynthesis of triglycerides is also known as the phosphatidic acid pathway, and it is mainly associated with the liver and adipose tissue. All membrane-localized enzymes are coloured dark green in the image. First, dihydroxyacetone phosphate (or glycerone phosphate) from glycolysis is used by the cytosolic enzyme glycerol-3-phosphate dehydrogenase [NAD(+)] to synthesize sn-glycerol 3-phosphate. Second, the mitochondrial outer membrane enzyme glycerol-3-phosphate acyltransferase esterifies an acyl-group to the sn-1 position of sn-glycerol 3-phosphate to form 1-acyl-sn-glycerol 3-phosphate (lysophosphatidic acid or LPA). The next three steps are localized to the endoplasmic reticulum membrane. The enzyme 1-acyl-sn-glycerol-3-phosphate acyltransferase converts LPA into phosphatidic acid (1,2-diacyl-sn-glycerol 3-phosphate) by esterifying an acyl-group to the sn-2 position of the glycerol backbone. Next, magnesium-dependent phosphatidate phosphatase catalyzes the conversion of phosphatidic acid into diacylglycerol. Last, the enzyme diacylglycerol O-acyltransferase synthesizes triacylglycerol from diacylglycerol and a fatty acyl-CoA.

## Reactions
1. NADH + Dihydroxyacetone phosphate + Hydrogen Ion => NAD + Glycerol 3-phosphate; catalyst: Glycerol-3-phosphate dehydrogenase [NAD(+)], cytoplasmic (GPD1)
2. Palmityl-CoA + Glycerol 3-phosphate => Coenzyme A + LPA(16:0/0:0); catalyst: Glycerol-3-phosphate acyltransferase 1, mitochondrial (GPAM)
3. LPA(16:0/0:0) + gamma-Linolenoyl-CoA => Coenzyme A + PA(16:0/18:3(6Z,9Z,12Z)); catalyst: 1-acyl-sn-glycerol-3-phosphate acyltransferase alpha (AGPAT1)
4. PA(16:0/18:3(6Z,9Z,12Z)) + Water => DG(16:0/18:3(6Z,9Z,12Z)/0:0) + Phosphate; catalyst: Phosphatidate phosphatase LPIN1 (LPIN1)
5. DG(16:0/18:3(6Z,9Z,12Z)/0:0) + Meadoyl-CoA => Coenzyme A + TG(16:0/18:3(6Z,9Z,12Z)/20:3(5Z,8Z,11Z)); catalyst: Diacylglycerol O-acyltransferase 1 (DGAT1)

## Linked pathways
Glycolysis via Dihydroxyacetone phosphate

## Proteins
Glycerol-3-phosphate acyltransferase 1, mitochondrial (GPAM, Q9HCL2); Glycerol-3-phosphate dehydrogenase [NAD(+)], cytoplasmic (GPD1, P21695); 1-acyl-sn-glycerol-3-phosphate acyltransferase alpha (AGPAT1, Q99943); Diacylglycerol O-acyltransferase 1 (DGAT1, O75907); Phosphatidate phosphatase LPIN1 (LPIN1, Q14693)

## Metabolites
Coenzyme A; DG(16:0/18:3(6Z,9Z,12Z)/0:0); Dihydroxyacetone phosphate; Glycerol 3-phosphate; Hydrogen Ion; LPA(16:0/0:0); Meadoyl-CoA; NAD; NADH; PA(16:0/18:3(6Z,9Z,12Z)); Palmityl-CoA; Phosphate; TG(16:0/18:3(6Z,9Z,12Z)/20:3(5Z,8Z,11Z)); Water; gamma-Linolenoyl-CoA

## References
PMID 18238778, PMID 21873652, PMID 16214399, PMID 8944226, PMID 24549054, PMID 7772607, PMID 14702039, PMID 17974005